Pathway: Biosynthesis of secondary metabolites - Halomonas sp. H10-59
KEGG pathway hahq01110
Organism: Halomonas sp. H10-59 (Prokaryotes > Bacteria > other Gammaproteobacteria > Oceanospirillales)
Derived from the reference map by orthology, which does not show that the pathway is active here.
Only part of this genome's gene assignments is listed here.
Class: Pathway map

Reactions
3-Oxo-OPC8-CoA <=> OPC6-CoA. OPC6-CoA + Acetyl-CoA <=> CoA + 3-Oxo-OPC8-CoA (R07891, EC 2.3.1.16). Catalysed by acetyl-CoA acyltransferase: fadA (NFG57_14310).
3-Oxo-OPC6-CoA <=> OPC4-CoA. OPC4-CoA + Acetyl-CoA <=> CoA + 3-Oxo-OPC6-CoA (R07895, EC 2.3.1.16). Catalysed by acetyl-CoA acyltransferase: fadA.
3-Oxo-OPC4-CoA <=> (+)-7-Isojasmonic acid CoA. (+)-7-Isojasmonic acid CoA + Acetyl-CoA <=> CoA + 3-Oxo-OPC4-CoA (R07899, EC 2.3.1.16). Catalysed by acetyl-CoA acyltransferase: fadA.
Acetyl-CoA <=> Acetoacetyl-CoA. 2 Acetyl-CoA <=> CoA + Acetoacetyl-CoA (R00238, EC 2.3.1.16). Catalysed by acetyl-CoA acyltransferase: fadA.
Pyruvate <=> (S)-2-Acetolactate. (S)-2-Acetolactate + CO2 <=> 2 Pyruvate (R00226, EC 2.2.1.6). Catalysed by acetolactate synthase I/II/III large subunit: NFG57_17810; acetolactate synthase I/III small subunit: ilvN (NFG57_17805).
2-Oxobutanoate <=> (S)-2-Aceto-2-hydroxybutanoate. Pyruvate + 2-Oxobutanoate <=> (S)-2-Aceto-2-hydroxybutanoate + CO2 (R08648, EC 2.2.1.6). Catalysed by acetolactate synthase I/II/III large subunit: NFG57_17810; acetolactate synthase I/III small subunit: ilvN.
L-Glutamate <=> L-Glutamyl-tRNA(Glu). tRNA(Glu) + L-Glutamate + ATP <=> L-Glutamyl-tRNA(Glu) + Diphosphate + AMP (R05578, EC 6.1.1.17). Catalysed by glutamyl-tRNA synthetase: gltX (NFG57_14250).
L-Glutamyl-tRNA(Glu) <=> (S)-4-Amino-5-oxopentanoate. L-Glutamyl-tRNA(Glu) + NADPH + H+ <=> (S)-4-Amino-5-oxopentanoate + tRNA(Glu) + NADP+ (R04109, EC 1.2.1.70). Catalysed by glutamyl-tRNA reductase: hemA (NFG57_12850).
Porphobilinogen <=> Hydroxymethylbilane. 4 Porphobilinogen + H2O <=> Hydroxymethylbilane + 4 Ammonia (R00084, EC 2.5.1.61). Catalysed by hydroxymethylbilane synthase: hemC (NFG57_00690).
Uroporphyrinogen III <=> Coproporphyrinogen III. Uroporphyrinogen III <=> Coproporphyrinogen III + 4 CO2 (R03197, EC 4.1.1.37). Catalysed by uroporphyrinogen decarboxylase: hemE (NFG57_00415).
Glycolate + Oxygen <=> Glyoxylate + Hydrogen peroxide (R00475, EC 1.1.3.15). Catalysed by glycolate dehydrogenase FAD-linked subunit: glcD (NFG57_15990).
Hydrogen peroxide <=> Oxygen. 2 Hydrogen peroxide <=> Oxygen + 2 H2O (R00009, EC 1.11.1.6). Catalysed by catalase: katE (NFG57_18050).
Glycine <=> Ammonia. Glycine + Tetrahydrofolate + NAD+ <=> 5,10-Methylenetetrahydrofolate + Ammonia + CO2 + NADH + H+ (R01221, EC 1.4.1.27). Catalysed by dihydrolipoyl dehydrogenase: lpdA (NFG57_14195); glycine cleavage system T protein (aminomethyltransferase): gcvT (NFG57_09535).
GTP <=> 2,5-Diamino-6-(5-phospho-D-ribosylamino)pyrimidin-4(3H)-one. GTP + 4 H2O <=> Formate + 2,5-Diamino-6-(5-phospho-D-ribosylamino)pyrimidin-4(3H)-one + 2 Orthophosphate (R00425, EC 3.5.4.25). Catalysed by GTP cyclohydrolase II: ribA (NFG57_00410); 3,4-dihydroxy 2-butanone 4-phosphate synthase / GTP cyclohydrolase II: ribBA (NFG57_04320).
D-Ribulose 5-phosphate <=> L-3,4-Dihydroxybutan-2-one 4-phosphate. D-Ribulose 5-phosphate <=> L-3,4-Dihydroxybutan-2-one 4-phosphate + Formate (R07281, EC 4.1.99.12). Catalysed by 3,4-dihydroxy 2-butanone 4-phosphate synthase / GTP cyclohydrolase II: ribBA.
2-C-Methyl-D-erythritol 2,4-cyclodiphosphate <=> 1-Hydroxy-2-methyl-2-butenyl 4-diphosphate. 2-C-Methyl-D-erythritol 2,4-cyclodiphosphate + 2 Reduced ferredoxin <=> 1-Hydroxy-2-methyl-2-butenyl 4-diphosphate + H2O + 2 Oxidized ferredoxin (R08689, EC 1.17.7.1). Catalysed by (E)-4-hydroxy-3-methylbut-2-enyl-diphosphate synthase: ispG (NFG57_02840).
2-C-Methyl-D-erythritol 2,4-cyclodiphosphate <=> 1-Hydroxy-2-methyl-2-butenyl 4-diphosphate. 1-Hydroxy-2-methyl-2-butenyl 4-diphosphate + H2O + Oxidized flavodoxin <=> 2-C-Methyl-D-erythritol 2,4-cyclodiphosphate + Reduced flavodoxin (R10859, EC 1.17.7.3). Catalysed by (E)-4-hydroxy-3-methylbut-2-enyl-diphosphate synthase: ispG.
L-Methionine <=> S-Adenosyl-L-methionine. Orthophosphate + Diphosphate + S-Adenosyl-L-methionine <=> ATP + L-Methionine + H2O (R00177, EC 2.5.1.6). Catalysed by S-adenosylmethionine synthetase: metK (NFG57_01345).
(2S,4S)-4-Hydroxy-2,3,4,5-tetrahydrodipicolinate <=> 2,3,4,5-Tetrahydrodipicolinate. 2,3,4,5-Tetrahydrodipicolinate + NAD+ + H2O <=> (2S,4S)-4-Hydroxy-2,3,4,5-tetrahydrodipicolinate + NADH + H+ (R04198, EC 1.17.1.8). Catalysed by 4-hydroxy-tetrahydrodipicolinate reductase: dapB (NFG57_01120).
(2S,4S)-4-Hydroxy-2,3,4,5-tetrahydrodipicolinate <=> 2,3,4,5-Tetrahydrodipicolinate. 2,3,4,5-Tetrahydrodipicolinate + NADP+ + H2O <=> (2S,4S)-4-Hydroxy-2,3,4,5-tetrahydrodipicolinate + NADPH + H+ (R04199, EC 1.17.1.8). Catalysed by 4-hydroxy-tetrahydrodipicolinate reductase: dapB.
LL-2,6-Diaminoheptanedioate <=> meso-2,6-Diaminoheptanedioate (R02735, EC 5.1.1.7). Catalysed by diaminopimelate epimerase: dapF (NFG57_00670).
2-Dehydro-3-deoxy-D-arabino-heptonate 7-phosphate <=> 3-Dehydroquinate. 2-Dehydro-3-deoxy-D-arabino-heptonate 7-phosphate <=> 3-Dehydroquinate + Orthophosphate (R03083, EC 4.2.3.4). Catalysed by 3-dehydroquinate synthase: aroB (NFG57_16945).
Citrate <=> cis-Aconitate. Citrate <=> cis-Aconitate + H2O (R01325, EC 4.2.1.3). Catalysed by aconitate hydratase 2 / 2-methylisocitrate dehydratase: acnB (NFG57_08970).
cis-Aconitate <=> Isocitrate. Isocitrate <=> cis-Aconitate + H2O (R01900, EC 4.2.1.3). Catalysed by aconitate hydratase 2 / 2-methylisocitrate dehydratase: acnB.
L-Glutamine <=> Carbamoyl phosphate. 2 ATP + L-Glutamine + HCO3- + H2O <=> 2 ADP + Orthophosphate + L-Glutamate + Carbamoyl phosphate (R00575, EC 6.3.5.5). Catalysed by carbamoyl-phosphate synthase small subunit: carA (NFG57_01125).
Chorismate <=> Anthranilate. Chorismate + Ammonia <=> Anthranilate + Pyruvate + H2O (R00985, EC 4.1.3.27). Catalysed by anthranilate synthase component I: trpE (NFG57_05165).
Chorismate <=> Anthranilate. Chorismate + L-Glutamine <=> Anthranilate + Pyruvate + L-Glutamate (R00986, EC 4.1.3.27). Catalysed by anthranilate synthase component I: trpE.
L-Glutamate + L-Cysteine => gamma-L-Glutamyl-L-cysteine. ATP + L-Glutamate + L-Cysteine <=> ADP + Orthophosphate + gamma-L-Glutamyl-L-cysteine (R00894, EC 6.3.2.2). Catalysed by glutamate---cysteine ligase: gshA (NFG57_04400).
trans,trans-Farnesyl diphosphate <=> all-trans-Octaprenyl diphosphate. trans,trans-Farnesyl diphosphate + 5 Isopentenyl diphosphate <=> all-trans-Octaprenyl diphosphate + 5 Diphosphate (R09248, EC 2.5.1.90). Catalysed by octaprenyl-diphosphate synthase: ispB (NFG57_17955).
Acetyl-CoA <=> Malonyl-CoA. ATP + Acetyl-CoA + HCO3- <=> ADP + Orthophosphate + Malonyl-CoA (R00742, EC 6.4.1.2). Catalysed by acetyl-CoA carboxylase, biotin carboxylase subunit: accC (NFG57_12510); acetyl-CoA carboxylase carboxyl transferase subunit beta: accD (NFG57_12060).
Acetate <=> Acetyl-CoA. ATP + Acetate + CoA <=> AMP + Diphosphate + Acetyl-CoA (R00235, EC 6.2.1.1). Catalysed by acetyl-CoA synthetase: acs (NFG57_16320).
Propanoyl-CoA + Acetyl-CoA <=> 2-Methylacetoacetyl-CoA. Propanoyl-CoA + Acetyl-CoA <=> CoA + 2-Methylacetoacetyl-CoA (R00927, EC 2.3.1.16). Catalysed by acetyl-CoA acyltransferase: fadA.
Oxaloacetate <=> Phosphoenolpyruvate. ATP + Oxaloacetate <=> ADP + Phosphoenolpyruvate + CO2 (R00341, EC 4.1.1.49). Catalysed by phosphoenolpyruvate carboxykinase (ATP): NFG57_04385.
Pyruvate <=> Phosphoenolpyruvate. ATP + Pyruvate <=> ADP + Phosphoenolpyruvate (R00200, EC 2.7.1.40). Catalysed by pyruvate kinase: pyk (NFG57_15835).
Pyruvate <=> Acetyl-CoA. Pyruvate + CoA + NAD+ <=> Acetyl-CoA + CO2 + NADH + H+ (R00209, EC 1.2.1.104). Catalysed by pyruvate dehydrogenase E1 component: aceE (NFG57_16365); dihydrolipoyl dehydrogenase: lpdA.
Menaquinone <=> Menaquinol. Menaquinone + H+ + NADH <=> Menaquinol + NAD+ (R02964, EC 1.6.5.2). Catalysed by NAD(P)H dehydrogenase (quinone): wrbA (NFG57_10090).
Phylloquinol <=> Phylloquinone. Phylloquinone + NADH + H+ <=> Phylloquinol + NAD+ (R03816, EC 1.6.5.2). Catalysed by NAD(P)H dehydrogenase (quinone): wrbA.
2-Oxoglutarate <=> Succinyl-CoA. 2-Oxoglutarate + CoA + NAD+ <=> Succinyl-CoA + CO2 + NADH + H+ (R08549, EC 1.2.1.105). Catalysed by dihydrolipoyl dehydrogenase: lpdA; 2-oxoglutarate dehydrogenase E2 component (dihydrolipoamide succinyltransferase): odhB (NFG57_14200).
L-Glutamate <=> 2-Oxoglutarate. 2 L-Glutamate + NADP+ <=> L-Glutamine + 2-Oxoglutarate + NADPH + H+ (R00114, EC 1.4.1.13). Catalysed by glutamate synthase (NADPH) large chain: gltB (NFG57_16940).
N-Acetyl-L-glutamate <=> N-Acetyl-L-glutamate 5-phosphate. ATP + N-Acetyl-L-glutamate <=> ADP + N-Acetyl-L-glutamate 5-phosphate (R02649, EC 2.7.2.8). Catalysed by acetylglutamate kinase: argB (NFG57_17395).
Uroporphyrinogen I <=> Coproporphyrinogen I. Uroporphyrinogen I <=> Coproporphyrinogen I + 4 CO2 (R04972, EC 4.1.1.37). Catalysed by uroporphyrinogen decarboxylase: hemE.
L-Serine <=> O-Phospho-L-serine. O-Phospho-L-serine + H2O <=> L-Serine + Orthophosphate (R00582, EC 3.1.3.3). Catalysed by phosphoserine phosphatase: serB (NFG57_04760).
L-Homocysteine <=> L-Methionine. 5-Methyltetrahydropteroyltri-L-glutamate + L-Homocysteine <=> Tetrahydropteroyltri-L-glutamate + L-Methionine (R04405, EC 2.1.1.14). Catalysed by 5-methyltetrahydropteroyltriglutamate--homocysteine methyltransferase: metE (NFG57_17435).
Ammonia <=> L-Glutamine. L-Glutamine + H2O <=> L-Glutamate + Ammonia (R00256, EC 6.3.5.5). Catalysed by carbamoyl-phosphate synthase small subunit: carA.
L-Proline <=> (S)-1-Pyrroline-5-carboxylate. L-Proline + Quinone <=> (S)-1-Pyrroline-5-carboxylate + Hydroquinone (R01253, EC 1.5.5.2). Catalysed by RHH-type transcriptional regulator, proline utilization regulon repressor / proline dehydrogenase / delta 1-pyrroline-5-carboxylate dehydrogenase: putA (NFG57_13395).
N-Acetyl-L-glutamate 5-semialdehyde <=> N-Acetyl-L-glutamate 5-phosphate. N-Acetyl-L-glutamate 5-semialdehyde + Orthophosphate + NADP+ <=> N-Acetyl-L-glutamate 5-phosphate + NADPH + H+ (R03443, EC 1.2.1.38). Catalysed by N-acetyl-gamma-glutamyl-phosphate reductase: argC (NFG57_20755).
D-Ribose 5-phosphate <=> D-Ribulose 5-phosphate (R01056, EC 5.3.1.6). Catalysed by ribose 5-phosphate isomerase A: rpiA (NFG57_00100).
2-Oxoadipate <=> Glutaryl-CoA. 2-Oxoadipate + CoA + NAD+ <=> Glutaryl-CoA + CO2 + NADH + H+ (R01933, EC 1.2.1.-). Catalysed by dihydrolipoyl dehydrogenase: lpdA; 2-oxoglutarate dehydrogenase E2 component (dihydrolipoamide succinyltransferase): odhB.
Isocitrate <=> Oxalosuccinate. Isocitrate + NADP+ <=> Oxalosuccinate + NADPH + H+ (R01899, EC 1.1.1.42). Catalysed by isocitrate dehydrogenase: icd (NFG57_13970).
Oxalosuccinate <=> 2-Oxoglutarate. Oxalosuccinate <=> 2-Oxoglutarate + CO2 (R00268, EC 1.1.1.42). Catalysed by isocitrate dehydrogenase: icd.
Succinate <=> Succinyl-CoA. ATP + Succinate + CoA <=> ADP + Orthophosphate + Succinyl-CoA (R00405, EC 6.2.1.5). Catalysed by succinyl-CoA synthetase alpha subunit: sucD (NFG57_14185); succinyl-CoA synthetase beta subunit: sucC (NFG57_14190).
IMP <=> 1-(5'-Phosphoribosyl)-5-formamido-4-imidazolecarboxamide. IMP + H2O <=> 1-(5'-Phosphoribosyl)-5-formamido-4-imidazolecarboxamide (R01127, EC 3.5.4.10). Catalysed by phosphoribosylaminoimidazolecarboxamide formyltransferase / IMP cyclohydrolase: purH (NFG57_12530).
Xanthosine 5'-phosphate <=> Xanthosine. Xanthosine 5'-phosphate + H2O <=> Xanthosine + Orthophosphate (R02719, EC 3.1.3.5). Catalysed by 5'/3'-nucleotidase: surE (NFG57_04190).
Sulfate <=> Adenylyl sulfate. ATP + Sulfate <=> Diphosphate + Adenylyl sulfate (R00529, EC 2.7.7.4). Catalysed by bifunctional enzyme CysN/CysC: cysN (NFG57_19865); sulfate adenylyltransferase subunit 2: cysD (NFG57_04715), cysD (NFG57_19870).
N-Acetylornithine <=> L-Ornithine. N-Acetylornithine + H2O <=> Acetate + L-Ornithine (R00669, EC 3.5.1.16). Catalysed by acetylornithine deacetylase: argE (NFG57_05490).
Ethanol <=> Acetaldehyde. Ethanol + NAD+ <=> Acetaldehyde + NADH + H+ (R00754, EC 1.1.1.1). Catalysed by acetaldehyde dehydrogenase / alcohol dehydrogenase: adhE (NFG57_02255).
5-Phosphoribosylamine <=> 5-Phospho-alpha-D-ribose 1-diphosphate. 5-Phosphoribosylamine + Diphosphate + L-Glutamate <=> L-Glutamine + 5-Phospho-alpha-D-ribose 1-diphosphate + H2O (R01072, EC 2.4.2.14). Catalysed by amidophosphoribosyltransferase: purF (NFG57_12040).
5'-Phosphoribosyl-N-formylglycinamide <=> 2-(Formamido)-N1-(5'-phosphoribosyl)acetamidine. ATP + 5'-Phosphoribosyl-N-formylglycinamide + L-Glutamine + H2O <=> ADP + Orthophosphate + 2-(Formamido)-N1-(5'-phosphoribosyl)acetamidine + L-Glutamate (R04463, EC 6.3.5.3). Catalysed by phosphoribosylformylglycinamidine synthase: purL (NFG57_16490).
2-(Formamido)-N1-(5'-phosphoribosyl)acetamidine <=> Aminoimidazole ribotide. ATP + 2-(Formamido)-N1-(5'-phosphoribosyl)acetamidine <=> ADP + Orthophosphate + Aminoimidazole ribotide (R04208, EC 6.3.3.1). Catalysed by phosphoribosylformylglycinamidine cyclo-ligase: purM (NFG57_11610).
1-(5'-Phosphoribosyl)-5-amino-4-imidazolecarboxamide <=> 1-(5'-Phosphoribosyl)-5-formamido-4-imidazolecarboxamide. 10-Formyltetrahydrofolate + 1-(5'-Phosphoribosyl)-5-amino-4-imidazolecarboxamide <=> Tetrahydrofolate + 1-(5'-Phosphoribosyl)-5-formamido-4-imidazolecarboxamide (R04560, EC 2.1.2.3). Catalysed by phosphoribosylaminoimidazolecarboxamide formyltransferase / IMP cyclohydrolase: purH.
(S)-3-Methyl-2-oxopentanoic acid + Enzyme N6-(lipoyl)lysine <=> [Dihydrolipoyllysine-residue (2-methylpropanoyl)transferase] S-(2-methylbutanoyl)dihydrolipoyllysine + CO2 (R04225, EC 1.2.4.4). Catalysed by 2-oxoisovalerate dehydrogenase E1 component subunit alpha: NFG57_10405.
Enzyme N6-(dihydrolipoyl)lysine + NAD+ <=> Enzyme N6-(lipoyl)lysine + NADH + H+ (R07618, EC 1.8.1.4). Catalysed by dihydrolipoyl dehydrogenase: lpdA.

Modules complete in this genome
Glyoxylate cycle (M00012)
